Exopolysaccharide biosynthesis - Streptococcus mutans GS-5 (serotype c)
KEGG pathway smut00543
Organism: Streptococcus mutans GS-5 (serotype c) (Prokaryotes > Bacteria > Bacilli > Streptococcus)
Derived from the reference map by orthology, which does not show that the pathway is active here.
Class: Metabolism > Glycan biosynthesis and metabolism

Extracellular polysaccharides or exopolysaccharides (EPS) are diverse macromolecules synthesized by microorganisms and secreted into the surrounding environment. Major parts of biofilms for bacterial communities are formed by exopolysaccharides, such as colonic acid, alginate, Psl polysaccharide, poly-N-acetyl-glucosamine and vibrio polysaccharide. Other examples of EPSs include amylovoran and stewartan in plant-pathogenic bacteria, as well as industrially used xanthan.

Genes
SMUGS5_00960: glycosyl transferase N-acetylglucosaminyltransferase RgpG [K02851; EC 2.7.8.33, 2.7.8.35]
SMUGS5_00680: serine acetyltransferase [K00640; EC 2.3.1.30]
